Alternate Carbon and Nitrogen source, D Amino acids Metabolism in an organism or community that the file does not name
Subsystem of AA2 (Toepfer-Lab/C7-maize-syncom), a genome-scale metabolic model of an organism or community that the file does not name. It holds 9 reactions and 2 genes.
The model file names no subsystems; reactions are grouped by the subsystem or pathway that their identifiers have in BiGG, VMH, KEGG or MetaCyc, so a group may be only a fragment of its pathway.

- FAD + H2O + D Tyrosine + 2 H+ => 3-(4-Hydroxyphenyl)pyruvate + FADH2 + Ammonium in the cytosol. D Amino acid dehydrogenase  tyr D, encoded by WP_079212179.1.
- FAD + H2O + D Valine + 2 H+ => 3-Methyl-2-oxobutanoate + FADH2 + Ammonium in the cytosol. D Amino acid dehydrogenase  val D, encoded by WP_079212179.1.
- D-Arginine + FAD + H2O => 2-Oxoarginine + FADH2 + Ammonium in the cytosol. D Amino acid dehydrogenase  arg D, encoded by WP_079212179.1.
- FAD + H2O + D Leucine + 2 H+ => 4-Methyl-2-oxopentanoate + FADH2 + Ammonium in the cytosol. D Amino acid dehydrogenase  leu D, encoded by WP_079212179.1.
- FAD + H2O + D-Methionine => 2-keto-4-methylthiobutyrate + FADH2 + Ammonium in the cytosol. D Amino acid dehydrogenase  D met, encoded by WP_079212179.1.
- FAD + H2O + D-Ornithine => 5-Amino-2-oxopentanoate + FADH2 + Ammonium in the cytosol. D Amino acid dehydrogenase  orn D, encoded by WP_079212179.1.
- FAD + D-Proline => 1-Pyrroline-2-carboxylate + FADH2 in the cytosol. D Amino acid dehydrogenase  pro D, encoded by WP_079212179.1.
- 1-Pyrroline-2-carboxylate + 2 H+ + NADPH => NADP+ + L-Proline in the cytosol. Delta1 piperideine 2 carboxylate reductase, encoded by WP_079213949.1.
- FAD + H2O + D-Serine => FADH2 + Hydroxypyruvate + Ammonium in the cytosol. D Amino acid dehydrogenase  ser D, encoded by WP_079212179.1.

Genes: WP_079213949.1, WP_079212179.1